MGYG000316747.gff (ParkinsonLab/ChickenGIT_modeling): L-lysine biosynthesis I
Organism: an organism or community that the file does not name
8 reactions and 7 genes.

1. ATP:L-aspartate 4-phosphotransferase, EC 2.7.2.4
   ATP + L-Aspartate <=> ADP + 4-Phospho-L-aspartate  (cytosol)
   Genes: MGYG000316747_5_79519_80826

2. L-Aspartate-4-semialdehyde:NADP+ oxidoreductase (phosphorylating), EC 1.2.1.11
   Phosphate + NADP + L-Aspartate4-semialdehyde <=> H+ + NADPH + 4-Phospho-L-aspartate  (cytosol)
   Genes: MGYG000316747_14_19976_20986

3. L-Aspartate-4-semialdehyde hydro-lyase (adding pyruvate and cyclizing), EC 4.3.3.7, 4.2.1.52
   Pyruvate + L-Aspartate4-semialdehyde => H+ + H2O + (2S,4S)-4-Hydroxy-2,3,4,5-tetrahydrodipicolinate  (cytosol)
   Genes: MGYG000316747_14_21115_21978

4. 2,3,4,5-Tetrahydrodipicolinate:NAD+ oxidoreductase, EC 1.17.1.8, 1.3.1.26
   H+ + NADH + (2S,4S)-4-Hydroxy-2,3,4,5-tetrahydrodipicolinate => H2O + NAD + tetrahydrodipicolinate  (cytosol)
   Genes: MGYG000316747_14_21981_22718

5. 2,3,4,5-Tetrahydrodipicolinate:NADP+ oxidoreductase, EC 1.17.1.8, 1.3.1.26
   H+ + NADPH + (2S,4S)-4-Hydroxy-2,3,4,5-tetrahydrodipicolinate => H2O + NADP + tetrahydrodipicolinate  (cytosol)
   Genes: MGYG000316747_14_21981_22718

6. LL-2,6-Diaminoheptanedioate 2-epimerase, EC 5.1.1.7
   LL-2,6-Diaminopimelate <=> meso-2,6-Diaminopimelate  (cytosol)
   Genes: MGYG000316747_46_6021_5206

7. meso-2,6-diaminoheptanedioate carboxy-lyase (L-lysine-forming), EC 4.1.1.20
   H+ + meso-2,6-Diaminopimelate => CO2 + L-Lysine  (cytosol)
   Genes: MGYG000316747_6_7975_6677

8. N-Succinyl-L-2,6-diaminoheptanedioate:2-oxoglutarate amino-transferase, EC 2.6.1.17
   2-Oxoglutarate + N-Succinyl-L-2,6-diaminopimelate <=> L-Glutamate + N-Succinyl-L-2-amino-6-oxopimelate  (cytosol)
   Genes: MGYG000316747_2_11088_12224